6D02 (sirno/niche_expansion_data): Cell Envelope Biosynthesis
Organism: an organism or community that the file does not name
122 reactions and 48 genes.
The model file names no subsystems; reactions are grouped by the subsystem or pathway that their identifiers have in BiGG, VMH, KEGG or MetaCyc, so a group may be only a fragment of its pathway.

1. 3-oxoacyl-[acyl-carrier-protein] reductase (n-C4:0), EC 1.1.1.100
   Acetoacetyl-ACP + H+ + Nicotinamide adenine dinucleotide phosphate - reduced <=> (3R)-3-Hydroxyacyl-[acyl-carrier protein] + Nicotinamide adenine dinucleotide phosphate  (cytosol)
   Genes: SEED_fig_226_8_peg_134 or SEED_fig_226_8_peg_2354 or SEED_fig_226_8_peg_3186

2. 3-hydroxyacyl-[acyl-carrier-protein] dehydratase (n-C4:0), EC 4.2.1.58
   (3R)-3-Hydroxyacyl-[acyl-carrier protein] => But-2-enoyl-[acyl-carrier protein] + H2O  (cytosol)
   Genes: SEED_fig_226_8_peg_1000 or SEED_fig_226_8_peg_1753

3. Enoyl-[acyl-carrier-protein] reductase (NADH) (n-C4:0), EC 2.3.1.-
   But-2-enoyl-[acyl-carrier protein] + H+ + Nicotinamide adenine dinucleotide - reduced => Butyryl-ACP (n-C4:0ACP) + Nicotinamide adenine dinucleotide  (cytosol)
   Genes: SEED_fig_226_8_peg_3200

4. 3-oxoacyl-[acyl-carrier-protein] synthase (n-C6:0), EC 2.3.1.86
   Butyryl-ACP (n-C4:0ACP) + H+ + Malonyl-[acyl-carrier protein] => 3-Oxohexanoyl-[acyl-carrier protein] + Acyl carrier protein + CO2  (cytosol)
   Genes: SEED_fig_226_8_peg_1028 or SEED_fig_226_8_peg_145 or SEED_fig_226_8_peg_3184

5. 3-oxoacyl-[acyl-carrier-protein] reductase (n-C6:0), EC 2.3.1.86
   3-Oxohexanoyl-[acyl-carrier protein] + H+ + Nicotinamide adenine dinucleotide phosphate - reduced <=> (R)-3-Hydroxyhexanoyl-[acyl-carrier protein] + Nicotinamide adenine dinucleotide phosphate  (cytosol)
   Genes: SEED_fig_226_8_peg_134 or SEED_fig_226_8_peg_2354 or SEED_fig_226_8_peg_3186

6. 3-hydroxyacyl-[acyl-carrier-protein] dehydratase (n-C6:0), EC 4.2.1.59
   (R)-3-Hydroxyhexanoyl-[acyl-carrier protein] => H2O + Trans-Hex-2-enoyl-[acyl-carrier protein]  (cytosol)
   Genes: SEED_fig_226_8_peg_1000 or SEED_fig_226_8_peg_1753

7. Enoyl-[acyl-carrier-protein] reductase (NADH) (n-C6:0), EC 2.3.1.-
   H+ + Nicotinamide adenine dinucleotide - reduced + Trans-Hex-2-enoyl-[acyl-carrier protein] => Hexanoyl-ACP (n-C6:0ACP) + Nicotinamide adenine dinucleotide  (cytosol)
   Genes: SEED_fig_226_8_peg_3200

8. 3-oxoacyl-[acyl-carrier-protein] synthase (n-C8:0), EC 2.3.1.86
   H+ + Hexanoyl-ACP (n-C6:0ACP) + Malonyl-[acyl-carrier protein] => 3-Oxooctanoyl-[acyl-carrier protein] + Acyl carrier protein + CO2  (cytosol)
   Genes: SEED_fig_226_8_peg_1028 or SEED_fig_226_8_peg_145 or SEED_fig_226_8_peg_3184

9. 3-oxoacyl-[acyl-carrier-protein] reductase (n-C8:0), EC 2.3.1.86
   3-Oxooctanoyl-[acyl-carrier protein] + H+ + Nicotinamide adenine dinucleotide phosphate - reduced <=> (R)-3-Hydroxyoctanoyl-[acyl-carrier protein] + Nicotinamide adenine dinucleotide phosphate  (cytosol)
   Genes: SEED_fig_226_8_peg_134 or SEED_fig_226_8_peg_2354 or SEED_fig_226_8_peg_3186

10. 3-hydroxyacyl-[acyl-carrier-protein] dehydratase (n-C8:0), EC 4.2.1.59
   (R)-3-Hydroxyoctanoyl-[acyl-carrier protein] => H2O + Trans-Oct-2-enoyl-[acyl-carrier protein]  (cytosol)
   Genes: SEED_fig_226_8_peg_1000 or SEED_fig_226_8_peg_1753

11. Enoyl-[acyl-carrier-protein] reductase (NADH) (n-C8:0), EC 2.3.1.-
   H+ + Nicotinamide adenine dinucleotide - reduced + Trans-Oct-2-enoyl-[acyl-carrier protein] => Nicotinamide adenine dinucleotide + Octanoyl-ACP (n-C8:0ACP)  (cytosol)
   Genes: SEED_fig_226_8_peg_3200

12. 3-oxoacyl-[acyl-carrier-protein] synthase (n-C10:0), EC 2.3.1.86
   H+ + Malonyl-[acyl-carrier protein] + Octanoyl-ACP (n-C8:0ACP) => 3-Oxodecanoyl-[acyl-carrier protein] + Acyl carrier protein + CO2  (cytosol)
   Genes: SEED_fig_226_8_peg_1028 or SEED_fig_226_8_peg_145 or SEED_fig_226_8_peg_3184

13. 3-oxoacyl-[acyl-carrier-protein] reductase (n-C10:0), EC 2.3.1.86
   3-Oxodecanoyl-[acyl-carrier protein] + H+ + Nicotinamide adenine dinucleotide phosphate - reduced <=> (R)-3-Hydroxydecanoyl-[acyl-carrier protein] + Nicotinamide adenine dinucleotide phosphate  (cytosol)
   Genes: SEED_fig_226_8_peg_134 or SEED_fig_226_8_peg_2354 or SEED_fig_226_8_peg_3186

14. 3-hydroxyacyl-[acyl-carrier-protein] dehydratase (n-C10:0), EC 4.2.1.59
   (R)-3-Hydroxydecanoyl-[acyl-carrier protein] => H2O + Trans-Dec-2-enoyl-[acyl-carrier protein]  (cytosol)
   Genes: SEED_fig_226_8_peg_1000 or SEED_fig_226_8_peg_1753

15. Enoyl-[acyl-carrier-protein] reductase (NADH) (n-C10:0), EC 2.3.1.-
   H+ + Nicotinamide adenine dinucleotide - reduced + Trans-Dec-2-enoyl-[acyl-carrier protein] => Decanoyl-ACP (n-C10:0ACP) + Nicotinamide adenine dinucleotide  (cytosol)
   Genes: SEED_fig_226_8_peg_3200

16. 3-oxoacyl-[acyl-carrier-protein] synthase (n-C12:0), EC 2.3.1.86
   Decanoyl-ACP (n-C10:0ACP) + H+ + Malonyl-[acyl-carrier protein] => 3-Oxododecanoyl-[acyl-carrier protein] + Acyl carrier protein + CO2  (cytosol)
   Genes: SEED_fig_226_8_peg_1028 or SEED_fig_226_8_peg_145 or SEED_fig_226_8_peg_3184

17. 3-oxoacyl-[acyl-carrier-protein] reductase (n-C12:0), EC 2.3.1.86
   3-Oxododecanoyl-[acyl-carrier protein] + H+ + Nicotinamide adenine dinucleotide phosphate - reduced <=> (R)-3-Hydroxydodecanoyl-[acyl-carrier protein] + Nicotinamide adenine dinucleotide phosphate  (cytosol)
   Genes: SEED_fig_226_8_peg_134 or SEED_fig_226_8_peg_2354 or SEED_fig_226_8_peg_3186

18. 3-hydroxyacyl-[acyl-carrier-protein] dehydratase (n-C12:0), EC 4.2.1.59
   (R)-3-Hydroxydodecanoyl-[acyl-carrier protein] => H2O + Trans-Dodec-2-enoyl-[acyl-carrier protein]  (cytosol)
   Genes: SEED_fig_226_8_peg_1000 or SEED_fig_226_8_peg_1753

19. Enoyl-[acyl-carrier-protein] reductase (NADH) (n-C12:0), EC 2.3.1.-
   H+ + Nicotinamide adenine dinucleotide - reduced + Trans-Dodec-2-enoyl-[acyl-carrier protein] => Dodecanoyl-ACP (n-C12:0ACP) + Nicotinamide adenine dinucleotide  (cytosol)
   Genes: SEED_fig_226_8_peg_3200

20. 3-oxoacyl-[acyl-carrier-protein] synthase (n-C14:0), EC 2.3.1.86
   Dodecanoyl-ACP (n-C12:0ACP) + H+ + Malonyl-[acyl-carrier protein] => 3-Oxotetradecanoyl-[acyl-carrier protein] + Acyl carrier protein + CO2  (cytosol)
   Genes: SEED_fig_226_8_peg_1028 or SEED_fig_226_8_peg_145 or SEED_fig_226_8_peg_3184

21. 3-oxoacyl-[acyl-carrier-protein] reductase (n-C14:0), EC 2.3.1.86
   3-Oxotetradecanoyl-[acyl-carrier protein] + H+ + Nicotinamide adenine dinucleotide phosphate - reduced <=> (R)-3-Hydroxytetradecanoyl-[acyl-carrier protein] + Nicotinamide adenine dinucleotide phosphate  (cytosol)
   Genes: SEED_fig_226_8_peg_134 or SEED_fig_226_8_peg_2354 or SEED_fig_226_8_peg_3186

22. 3-hydroxyacyl-[acyl-carrier-protein] dehydratase (n-C14:0), EC 4.2.1.59
   (R)-3-Hydroxytetradecanoyl-[acyl-carrier protein] => H2O + Trans-Tetradec-2-enoyl-[acyl-carrier protein]  (cytosol)
   Genes: SEED_fig_226_8_peg_1000 or SEED_fig_226_8_peg_1753

23. Enoyl-[acyl-carrier-protein] reductase (NADH) (n-C14:0), EC 2.3.1.-
   H+ + Nicotinamide adenine dinucleotide - reduced + Trans-Tetradec-2-enoyl-[acyl-carrier protein] => Myristoyl-ACP (n-C14:0ACP) + Nicotinamide adenine dinucleotide  (cytosol)
   Genes: SEED_fig_226_8_peg_3200

24. 3-oxoacyl-[acyl-carrier-protein] synthase (n-C16:0), EC 2.3.1.86
   H+ + Malonyl-[acyl-carrier protein] + Myristoyl-ACP (n-C14:0ACP) => 3-Oxohexadecanoyl-[acyl-carrier protein] + Acyl carrier protein + CO2  (cytosol)
   Genes: SEED_fig_226_8_peg_1028 or SEED_fig_226_8_peg_145 or SEED_fig_226_8_peg_3184

25. 3-oxoacyl-[acyl-carrier-protein] reductase (n-C16:0), EC 2.3.1.86
   3-Oxohexadecanoyl-[acyl-carrier protein] + H+ + Nicotinamide adenine dinucleotide phosphate - reduced <=> R-3-hydroxypalmitoyl-[acyl-carrier protein] + Nicotinamide adenine dinucleotide phosphate  (cytosol)
   Genes: SEED_fig_226_8_peg_134 or SEED_fig_226_8_peg_2354 or SEED_fig_226_8_peg_3186

26. 3-hydroxyacyl-[acyl-carrier-protein] dehydratase (n-C16:0), EC 4.2.1.59
   R-3-hydroxypalmitoyl-[acyl-carrier protein] => H2O + Trans-Hexadec-2-enoyl-[acyl-carrier protein]  (cytosol)
   Genes: SEED_fig_226_8_peg_1000 or SEED_fig_226_8_peg_1753

27. Enoyl-[acyl-carrier-protein] reductase (NADH) (n-C16:0), EC 1.3.1.9
   H+ + Nicotinamide adenine dinucleotide - reduced + Trans-Hexadec-2-enoyl-[acyl-carrier protein] => Nicotinamide adenine dinucleotide + Palmitoyl-ACP (n-C16:0ACP)  (cytosol)
   Genes: SEED_fig_226_8_peg_3200

28. 3-oxoacyl-[acyl-carrier-protein] synthase (n-C18:0), EC 2.3.1.41
   H+ + Malonyl-[acyl-carrier protein] + Palmitoyl-ACP (n-C16:0ACP) => 3-Oxooctadecanoyl-[acyl-carrier protein] + Acyl carrier protein + CO2  (cytosol)
   Genes: SEED_fig_226_8_peg_1028 or SEED_fig_226_8_peg_145 or SEED_fig_226_8_peg_3184

29. 3-oxoacyl-[acyl-carrier-protein] reductase (n-C18:0), EC 1.1.1.100
   3-Oxooctadecanoyl-[acyl-carrier protein] + H+ + Nicotinamide adenine dinucleotide phosphate - reduced <=> (R)-3-Hydroxyoctadecanoyl-[acyl-carrier protein] + Nicotinamide adenine dinucleotide phosphate  (cytosol)
   Genes: SEED_fig_226_8_peg_134 or SEED_fig_226_8_peg_2354 or SEED_fig_226_8_peg_3186

30. 3-hydroxyacyl-[acyl-carrier-protein] dehydratase (n-C18:0), EC 4.2.1.61
   (R)-3-Hydroxyoctadecanoyl-[acyl-carrier protein] => H2O + Trans-octadec-2-enoyl-[acyl-carrier protein]  (cytosol)
   Genes: SEED_fig_226_8_peg_1000 or SEED_fig_226_8_peg_1753

31. Enoyl-[acyl-carrier-protein] reductase (NADH) (n-C18:0), EC 1.3.1.9
   H+ + Nicotinamide adenine dinucleotide - reduced + Trans-octadec-2-enoyl-[acyl-carrier protein] => Nicotinamide adenine dinucleotide + Octadecanoyl-ACP (n-C18:0ACP)  (cytosol)
   Genes: SEED_fig_226_8_peg_3200

32. Acyl-[acyl-carrier-protein] synthetase (n-C14:0), EC 6.2.1.20
   Acyl carrier protein + ATP + Tetradecanoate (n-C14:0) => AMP + Myristoyl-ACP (n-C14:0ACP) + Diphosphate  (cytosol)
   Genes: SEED_fig_226_8_peg_3185

33. Fatty-acyl-ACP hydrolase, EC 3.1.2.14
   H2O + Myristoyl-ACP (n-C14:0ACP) => Acyl carrier protein + H+ + Tetradecanoate (n-C14:0)  (cytosol)
   Genes: SEED_fig_226_8_peg_2131

34. Acyl-[acyl-carrier-protein] synthetase  (n-C14:1), EC 6.2.1.20
   Acyl carrier protein + ATP + Tetradecenoate (n-C14:1) => AMP + Diphosphate + Cis-tetradec-7-enoyl-[acyl-carrier protein] (n-C14:1)  (cytosol)
   Genes: SEED_fig_226_8_peg_3185

35. 3-oxoacyl-[acyl-carrier-protein] synthase (n-C16:1), EC 2.3.1.41
   H+ + Malonyl-[acyl-carrier protein] + Cis-tetradec-7-enoyl-[acyl-carrier protein] (n-C14:1) => 3-oxo-cis-palm-9-eoyl-[acyl-carrier protein] + Acyl carrier protein + CO2  (cytosol)
   Genes: SEED_fig_226_8_peg_1028 or SEED_fig_226_8_peg_145

36. 3-oxoacyl-[acyl-carrier-protein] reductase (n-C16:1), EC 1.1.1.100
   3-oxo-cis-palm-9-eoyl-[acyl-carrier protein] + H+ + Nicotinamide adenine dinucleotide phosphate - reduced => (R)-3-hydroxy-cis-palm-9-eoyl-[acyl-carrier protein] + Nicotinamide adenine dinucleotide phosphate  (cytosol)
   Genes: SEED_fig_226_8_peg_134 or SEED_fig_226_8_peg_2354 or SEED_fig_226_8_peg_3186

37. 3-hydroxyacyl-[acyl-carrier-protein] dehydratase (n-C16:1), EC 4.2.1.61
   (R)-3-hydroxy-cis-palm-9-eoyl-[acyl-carrier protein] => H2O + Trans-3-cis-9-palmitoleoyl-[acyl-carrier protein]  (cytosol)
   Genes: SEED_fig_226_8_peg_1000 or SEED_fig_226_8_peg_1753

38. Enoyl-[acyl-carrier-protein] reductase (NADH) (n-C16:1), EC 1.3.1.9
   H+ + Nicotinamide adenine dinucleotide - reduced + Trans-3-cis-9-palmitoleoyl-[acyl-carrier protein] => Cis-hexadec-9-enoyl-[acyl-carrier protein] (n-C16:1) + Nicotinamide adenine dinucleotide  (cytosol)
   Genes: SEED_fig_226_8_peg_3200

39. 3-oxoacyl-[acyl-carrier-protein] synthase (n-C18:1), EC 2.3.1.179
   H+ + Cis-hexadec-9-enoyl-[acyl-carrier protein] (n-C16:1) + Malonyl-[acyl-carrier protein] => 3-oxo-cis-vacc-11-enoyl-[acyl-carrier protein] + Acyl carrier protein + CO2  (cytosol)
   Genes: SEED_fig_226_8_peg_1028 or SEED_fig_226_8_peg_145 or SEED_fig_226_8_peg_3184

40. 3-oxoacyl-[acyl-carrier-protein] reductase (n-C18:1), EC 1.1.1.100
   3-oxo-cis-vacc-11-enoyl-[acyl-carrier protein] + H+ + Nicotinamide adenine dinucleotide phosphate - reduced => (R)-3-hydroxy-cis-vacc-11-enoyl-[acyl-carrier protein] + Nicotinamide adenine dinucleotide phosphate  (cytosol)
   Genes: SEED_fig_226_8_peg_134 or SEED_fig_226_8_peg_2354 or SEED_fig_226_8_peg_3186

41. 3-hydroxyacyl-[acyl-carrier-protein] dehydratase (n-C18:1), EC 4.2.1.61
   (R)-3-hydroxy-cis-vacc-11-enoyl-[acyl-carrier protein] => H2O + Trans-3-cis-11-vacceoyl-[acyl-carrier protein]  (cytosol)
   Genes: SEED_fig_226_8_peg_1000 or SEED_fig_226_8_peg_1753

42. Enoyl-[acyl-carrier-protein] reductase (NADH) (n-C18:1), EC 1.3.1.9
   H+ + Nicotinamide adenine dinucleotide - reduced + Trans-3-cis-11-vacceoyl-[acyl-carrier protein] => Nicotinamide adenine dinucleotide + Cis-octadec-11-enoyl-[acyl-carrier protein] (n-C18:1)  (cytosol)
   Genes: SEED_fig_226_8_peg_3200

43. Acyl-[acyl-carrier-protein] synthetase  (n-C16:0), EC 6.2.1.20
   Acyl carrier protein + ATP + Hexadecanoate (n-C16:0) => AMP + Palmitoyl-ACP (n-C16:0ACP) + Diphosphate  (cytosol)
   Genes: SEED_fig_226_8_peg_3185

44. Fatty-acyl-ACP hydrolase, EC 3.1.2.14
   H2O + Palmitoyl-ACP (n-C16:0ACP) => Acyl carrier protein + H+ + Hexadecanoate (n-C16:0)  (cytosol)
   Genes: SEED_fig_226_8_peg_2131

45. Acyl-[acyl-carrier-protein] synthetase  (n-C16:1)
   Acyl carrier protein + ATP + Hexadecenoate (n-C16:1) => AMP + Cis-hexadec-9-enoyl-[acyl-carrier protein] (n-C16:1) + Diphosphate  (cytosol)
   Genes: SEED_fig_226_8_peg_3185

46. Fatty-acyl-ACP hydrolase, EC 3.1.2.14
   H2O + Cis-hexadec-9-enoyl-[acyl-carrier protein] (n-C16:1) => Acyl carrier protein + H+ + Hexadecenoate (n-C16:1)  (cytosol)
   Genes: SEED_fig_226_8_peg_2131

47. Acyl-[acyl-carrier-protein] synthetase  (n-C18:1)
   Acyl carrier protein + ATP + Octadecenoate (n-C18:1) => AMP + Cis-octadec-11-enoyl-[acyl-carrier protein] (n-C18:1) + Diphosphate  (cytosol)
   Genes: SEED_fig_226_8_peg_3185

48. Acyl-[acyl-carrier-protein] synthetase  (n-C18:0), EC 6.2.1.20
   Acyl carrier protein + ATP + Octadecanoate (n-C18:0) => AMP + Octadecanoyl-ACP (n-C18:0ACP) + Diphosphate  (cytosol)
   Genes: SEED_fig_226_8_peg_3185

49. Acyl-[acyl-carrier-protein] synthetase  (n-C12:0), EC 6.2.1.
   Acyl carrier protein + ATP + Dodecanoate (n-C12:0) => AMP + Dodecanoyl-ACP (n-C12:0ACP) + Diphosphate  (cytosol)
   Genes: SEED_fig_226_8_peg_3185

50. Fatty-acyl-ACP hydrolase, EC 3.1.2.21
   Dodecanoyl-ACP (n-C12:0ACP) + H2O => Acyl carrier protein + Dodecanoate (n-C12:0) + H+  (cytosol)
   Genes: SEED_fig_226_8_peg_2131

51. Acyl-[acyl-carrier-protein] synthetase  (n-C10:0), EC 6.2.1.20
   Acyl carrier protein + ATP + Decanoate (n-C10:0) => AMP + Decanoyl-ACP (n-C10:0ACP) + Diphosphate  (cytosol)
   Genes: SEED_fig_226_8_peg_3185

52. Fatty-acyl-ACP hydrolase, EC 3.1.2.21
   Decanoyl-ACP (n-C10:0ACP) + H2O => Acyl carrier protein + Decanoate (n-C10:0) + H+  (cytosol)
   Genes: SEED_fig_226_8_peg_2131

53. Acyl-[acyl-carrier-protein] synthetase  (n-C8:0), EC 6.2.1.
   Acyl carrier protein + ATP + Octanoate (n-C8:0) => AMP + Octanoyl-ACP (n-C8:0ACP) + Diphosphate  (cytosol)
   Genes: SEED_fig_226_8_peg_3185

54. Fatty-acyl-ACP hydrolase, EC 3.1.2.21
   H2O + Octanoyl-ACP (n-C8:0ACP) => Acyl carrier protein + H+ + Octanoate (n-C8:0)  (cytosol)
   Genes: SEED_fig_226_8_peg_2131

55. Fatty-acyl-ACP hydrolase, EC 3.1.2.14
   H2O + Cis-tetradec-7-enoyl-[acyl-carrier protein] (n-C14:1) => Acyl carrier protein + H+ + Tetradecenoate (n-C14:1)  (cytosol)
   Genes: SEED_fig_226_8_peg_2131

56. Trans-2-decenoyl-ACP isomerase
   Trans-Dec-2-enoyl-[acyl-carrier protein] <=> Cis-dec-3-enoyl-[acyl-carrier protein] (n-C10:1)  (cytosol)
   Genes: SEED_fig_226_8_peg_1753

57. 3-oxoacyl-[acyl-carrier-protein] synthase (n-C12:1), EC 2.3.1.41
   Cis-dec-3-enoyl-[acyl-carrier protein] (n-C10:1) + H+ + Malonyl-[acyl-carrier protein] => 3-oxo-cis-dodec-5-enoyl-[acyl-carrier protein] + Acyl carrier protein + CO2  (cytosol)
   Genes: SEED_fig_226_8_peg_1028 or SEED_fig_226_8_peg_145

58. 3-oxoacyl-[acyl-carrier-protein] reductase (n-C12:1), EC 1.1.1.100
   3-oxo-cis-dodec-5-enoyl-[acyl-carrier protein] + H+ + Nicotinamide adenine dinucleotide phosphate - reduced => (R)-3-hydroxy-cis-dodec-5-enoyl-[acyl-carrier protein] + Nicotinamide adenine dinucleotide phosphate  (cytosol)
   Genes: SEED_fig_226_8_peg_134 or SEED_fig_226_8_peg_2354 or SEED_fig_226_8_peg_3186

59. 3-hydroxyacyl-[acyl-carrier-protein] dehydratase (n-C12:1), EC 4.2.1.61
   (R)-3-hydroxy-cis-dodec-5-enoyl-[acyl-carrier protein] => H2O + Trans-3-cis-5-dodecenoyl-[acyl-carrier protein]  (cytosol)
   Genes: SEED_fig_226_8_peg_1000 or SEED_fig_226_8_peg_1753

60. Enoyl-[acyl-carrier-protein] reductase (NADH) (n-C12:1), EC 1.3.1.9
   H+ + Nicotinamide adenine dinucleotide - reduced + Trans-3-cis-5-dodecenoyl-[acyl-carrier protein] => Cis-dodec-5-enoyl-[acyl-carrier protein] (n-C12:1) + Nicotinamide adenine dinucleotide  (cytosol)
   Genes: SEED_fig_226_8_peg_3200

61. 3-oxoacyl-[acyl-carrier-protein] synthase (n-C14:1), EC 2.3.1.41
   Cis-dodec-5-enoyl-[acyl-carrier protein] (n-C12:1) + H+ + Malonyl-[acyl-carrier protein] => 3-oxo-cis-myristol-7-eoyl-[acyl-carrier protein] + Acyl carrier protein + CO2  (cytosol)
   Genes: SEED_fig_226_8_peg_1028 or SEED_fig_226_8_peg_145

62. 3-oxoacyl-[acyl-carrier-protein] reductase (n-C14:1), EC 1.1.1.100
   3-oxo-cis-myristol-7-eoyl-[acyl-carrier protein] + H+ + Nicotinamide adenine dinucleotide phosphate - reduced => (R)-3-hydroxy-cis-myristol-7-eoyl-[acyl-carrier protein] + Nicotinamide adenine dinucleotide phosphate  (cytosol)
   Genes: SEED_fig_226_8_peg_134 or SEED_fig_226_8_peg_2354 or SEED_fig_226_8_peg_3186

63. 3-hydroxyacyl-[acyl-carrier-protein] dehydratase (n-C14:1), EC 4.2.1.61
   (R)-3-hydroxy-cis-myristol-7-eoyl-[acyl-carrier protein] => H2O + Trans-3-cis-7-myristoleoyl-[acyl-carrier protein]  (cytosol)
   Genes: SEED_fig_226_8_peg_1000 or SEED_fig_226_8_peg_1753

64. Enoyl-[acyl-carrier-protein] reductase (NADH) (n-C14:1), EC 1.3.1.9
   H+ + Nicotinamide adenine dinucleotide - reduced + Trans-3-cis-7-myristoleoyl-[acyl-carrier protein] => Nicotinamide adenine dinucleotide + Cis-tetradec-7-enoyl-[acyl-carrier protein] (n-C14:1)  (cytosol)
   Genes: SEED_fig_226_8_peg_3200

65. D-alanine-D-alanine ligase (reversible), EC 6.3.2.4
   2 D-Alanine + ATP <=> ADP + D-Alanyl-D-alanine + H+ + Phosphate  (cytosol)
   Genes: SEED_fig_226_8_peg_3462

66. UDP-N-acetylmuramoyl-L-alanyl-D-glutamyl-meso-2,6-diaminopimeloyl-D-alanyl-D-alanine synthetase, EC 6.3.2.10
   D-Alanyl-D-alanine + ATP + UDP-N-acetylmuramoyl-L-alanyl-D-gamma-glutamyl-meso-2,6-diaminopimelate => ADP + H+ + Phosphate + UDP-N-acetylmuramoyl-L-alanyl-D-glutamyl-meso-2,6-diaminopimeloyl-D-alanyl-D-alanine  (cytosol)
   Genes: SEED_fig_226_8_peg_3456

67. Phospho-N-acetylmuramoyl-pentapeptide-transferase (meso-2,6-diaminopimelate), EC 2.7.8.13
   Undecaprenyl phosphate + UDP-N-acetylmuramoyl-L-alanyl-D-glutamyl-meso-2,6-diaminopimeloyl-D-alanyl-D-alanine => Undecaprenyl-diphospho-N-acetylmuramoyl-L-alanyl-D-glutamyl-meso-2,6-diaminopimeloyl-D-alanyl-D-alanine + UMP  (cytosol)
   Genes: SEED_fig_226_8_peg_3457

68. UDP-N-acetylglucosamine-N-acetylmuramyl-(pentapeptide)pyrophosphoryl-undecaprenol N-acetylglucosamine transferase, EC 2.4.1.227
   UDP-N-acetyl-D-glucosamine + Undecaprenyl-diphospho-N-acetylmuramoyl-L-alanyl-D-glutamyl-meso-2,6-diaminopimeloyl-D-alanyl-D-alanine => H+ + Undecaprenyl-diphospho-N-acetylmuramoyl-(N-acetylglucosamine)-L-ala-D-glu-meso-2,6-diaminopimeloyl-D-ala-D-ala + UDP  (cytosol)
   Genes: SEED_fig_226_8_peg_3460

69. Fatty-acid-CoA ligase (decanoate transport via vectoral Co-A coupling)
   ATP [cytosol] + Coenzyme A [cytosol] + Decanoate (n-C10:0) [periplasm] + H+ [periplasm] => AMP [cytosol] + Decanoyl-CoA (n-C10:0CoA) [cytosol] + H+ [cytosol] + Diphosphate [cytosol]
   Genes: SEED_fig_226_8_peg_1281 or SEED_fig_226_8_peg_1739 or SEED_fig_226_8_peg_3221 or SEED_fig_226_8_peg_669

70. Fatty-acid-CoA thioesterase (decanoate), EC 3.1.2.2
   Decanoyl-CoA (n-C10:0CoA) + H2O => Coenzyme A + Decanoate (n-C10:0) + H+  (cytosol)
   Genes: SEED_fig_226_8_peg_1333

71. Fatty-acid-CoA ligase (dodecanoate transport via vectoral Co-A coupling)
   ATP [cytosol] + Coenzyme A [cytosol] + Dodecanoate (n-C12:0) [periplasm] + H+ [periplasm] => AMP [cytosol] + Dodecanoyl-CoA (n-C12:0CoA) [cytosol] + H+ [cytosol] + Diphosphate [cytosol]
   Genes: SEED_fig_226_8_peg_1281 or SEED_fig_226_8_peg_1739 or SEED_fig_226_8_peg_3221 or SEED_fig_226_8_peg_669

72. Fatty-acid-CoA thioesterase (dodecanoate), EC 3.1.2.2
   Dodecanoyl-CoA (n-C12:0CoA) + H2O => Coenzyme A + Dodecanoate (n-C12:0) + H+  (cytosol)
   Genes: SEED_fig_226_8_peg_1333

73. Fatty-acid-CoA ligase (tetradecanoate transport via vectoral Co-A coupling)
   ATP [cytosol] + Coenzyme A [cytosol] + H+ [periplasm] + Tetradecanoate (n-C14:0) [periplasm] => AMP [cytosol] + H+ [cytosol] + Diphosphate [cytosol] + Tetradecanoyl-CoA (n-C14:0CoA) [cytosol]
   Genes: SEED_fig_226_8_peg_1281 or SEED_fig_226_8_peg_1739 or SEED_fig_226_8_peg_3221 or SEED_fig_226_8_peg_669

74. Fatty-acid-CoA thioesterase (tetradecanoate), EC 3.1.2.2
   H2O + Tetradecanoyl-CoA (n-C14:0CoA) => Coenzyme A + H+ + Tetradecanoate (n-C14:0)  (cytosol)
   Genes: SEED_fig_226_8_peg_1333 or SEED_fig_226_8_peg_2746

75. Fatty-acid-CoA ligase (tetradecenoate transport via vectoral Co-A coupling)
   ATP [cytosol] + Coenzyme A [cytosol] + H+ [periplasm] + Tetradecenoate (n-C14:1) [periplasm] => AMP [cytosol] + H+ [cytosol] + Diphosphate [cytosol] + Tetradecenoyl-CoA (n-C14:1CoA) [cytosol]
   Genes: SEED_fig_226_8_peg_1281 or SEED_fig_226_8_peg_1739 or SEED_fig_226_8_peg_3221

76. Fatty-acid-CoA thioesterase (tetradecenoate)
   H2O + Tetradecenoyl-CoA (n-C14:1CoA) => Coenzyme A + H+ + Tetradecenoate (n-C14:1)  (cytosol)
   Genes: SEED_fig_226_8_peg_1333

77. Fatty-acid-CoA ligase (hexadecanoate transport via vectoral Co-A coupling)
   ATP [cytosol] + Coenzyme A [cytosol] + H+ [periplasm] + Hexadecanoate (n-C16:0) [periplasm] => AMP [cytosol] + H+ [cytosol] + Palmitoyl-CoA (n-C16:0CoA) [cytosol] + Diphosphate [cytosol]
   Genes: SEED_fig_226_8_peg_1281 or SEED_fig_226_8_peg_1739 or SEED_fig_226_8_peg_3221 or SEED_fig_226_8_peg_669

78. Fatty-acid-CoA thioesterase (hexadecanoate), EC 3.1.2.22
   H2O + Palmitoyl-CoA (n-C16:0CoA) => Coenzyme A + H+ + Hexadecanoate (n-C16:0)  (cytosol)
   Genes: SEED_fig_226_8_peg_1333 or SEED_fig_226_8_peg_2746

79. Fatty-acid-CoA ligase (hexadecenoate transport via vectoral Co-A coupling)
   ATP [cytosol] + Coenzyme A [cytosol] + H+ [periplasm] + Hexadecenoate (n-C16:1) [periplasm] => AMP [cytosol] + H+ [cytosol] + Hexadecenoyl-CoA (n-C16:1CoA) [cytosol] + Diphosphate [cytosol]
   Genes: SEED_fig_226_8_peg_1281 or SEED_fig_226_8_peg_1739 or SEED_fig_226_8_peg_3221

80. Fatty-acid-CoA thioesterase (hexadecenoate)
   H2O + Hexadecenoyl-CoA (n-C16:1CoA) => Coenzyme A + H+ + Hexadecenoate (n-C16:1)  (cytosol)
   Genes: SEED_fig_226_8_peg_1333 or SEED_fig_226_8_peg_2746

81. Fatty-acid-CoA ligase (octadecanoate transport via vectoral Co-A coupling)
   ATP [cytosol] + Coenzyme A [cytosol] + H+ [periplasm] + Octadecanoate (n-C18:0) [periplasm] => AMP [cytosol] + H+ [cytosol] + Diphosphate [cytosol] + Stearoyl-CoA (n-C18:0CoA) [cytosol]
   Genes: SEED_fig_226_8_peg_1281 or SEED_fig_226_8_peg_1739 or SEED_fig_226_8_peg_3221

82. Fatty-acid-CoA thioesterase (octadecanoate), EC 3.1.2.2
   H2O + Stearoyl-CoA (n-C18:0CoA) => Coenzyme A + H+ + Octadecanoate (n-C18:0)  (cytosol)
   Genes: SEED_fig_226_8_peg_1333

83. Fatty-acid-CoA ligase (octadecenoate transport via vectoral Co-A coupling)
   ATP [cytosol] + Coenzyme A [cytosol] + H+ [periplasm] + Octadecenoate (n-C18:1) [periplasm] => AMP [cytosol] + H+ [cytosol] + Octadecenoyl-CoA (n-C18:1CoA) [cytosol] + Diphosphate [cytosol]
   Genes: SEED_fig_226_8_peg_1281 or SEED_fig_226_8_peg_1739 or SEED_fig_226_8_peg_3221

84. Fatty-acid-CoA thioesterase (octadecenoate)
   H2O + Octadecenoyl-CoA (n-C18:1CoA) => Coenzyme A + H+ + Octadecenoate (n-C18:1)  (cytosol)
   Genes: SEED_fig_226_8_peg_1333

85. Fatty-acid-CoA ligase (hexanoate transport via vectoral Co-A coupling)
   ATP [cytosol] + Coenzyme A [cytosol] + H+ [periplasm] + Hexanoate (n-C6:0) [periplasm] => AMP [cytosol] + H+ [cytosol] + Hexanoyl-CoA (n-C6:0CoA) [cytosol] + Diphosphate [cytosol]
   Genes: SEED_fig_226_8_peg_1281 or SEED_fig_226_8_peg_1739 or SEED_fig_226_8_peg_3221 or SEED_fig_226_8_peg_669

86. Fatty-acid-CoA thioesterase (hexanoate)
   H2O + Hexanoyl-CoA (n-C6:0CoA) => Coenzyme A + H+ + Hexanoate (n-C6:0)  (cytosol)
   Genes: SEED_fig_226_8_peg_1333

87. Fatty-acid-CoA ligase (octanoate transport via vectoral Co-A coupling)
   ATP [cytosol] + Coenzyme A [cytosol] + H+ [periplasm] + Octanoate (n-C8:0) [periplasm] => AMP [cytosol] + H+ [cytosol] + Octanoyl-CoA (n-C8:0CoA) [cytosol] + Diphosphate [cytosol]
   Genes: SEED_fig_226_8_peg_1281 or SEED_fig_226_8_peg_1739 or SEED_fig_226_8_peg_3221 or SEED_fig_226_8_peg_669

88. Fatty-acid-CoA thioesterase (octanoate)
   H2O + Octanoyl-CoA (n-C8:0CoA) => Coenzyme A + H+ + Octanoate (n-C8:0)  (cytosol)
   Genes: SEED_fig_226_8_peg_1333

89. Glucosamine-1-phosphate N-acetyltransferase, EC 2.3.1.157
   Acetyl-CoA + D-Glucosamine 1-phosphate => N-Acetyl-D-glucosamine 1-phosphate + Coenzyme A + H+  (cytosol)
   Genes: SEED_fig_226_8_peg_2257 or SEED_fig_226_8_peg_2892

90. UDP-N-acetylglucosamine diphosphorylase, EC 2.7.7.23
   N-Acetyl-D-glucosamine 1-phosphate + H+ + UTP => Diphosphate + UDP-N-acetyl-D-glucosamine  (cytosol)
   Genes: SEED_fig_226_8_peg_2257 or SEED_fig_226_8_peg_2892

91. UDP-N-acetylglucosamine:undecaprenylphosphate N-acetylglucosamine -1-phosphate transferase
   UDP-N-acetyl-D-glucosamine + Undecaprenyl phosphate => UMP + Undecaprenyl diphospho N-acetyl-glucosamine  (cytosol)
   Genes: SEED_fig_226_8_peg_1639

92. UDP-N-acetyl-D-mannosaminuronic acid transferase, EC 2.4.1.180
   UDP-N-acetyl-D-mannosaminouronate + Undecaprenyl diphospho N-acetyl-glucosamine => H+ + UDP + Undecaprenyl-diphospho-N-acetylglucosamine-N-acetylmannosaminuronate  (cytosol)

93. DTDP-N-4-acetamido-4,6-dideoxy-D-galactose transferase, EC 2.4.1.325
   DTDP-4-acetamido-4,6-dideoxy-D-galactose + Undecaprenyl-diphospho-N-acetylglucosamine-N-acetylmannosaminuronate => DTDP + H+ + Undecaprenyl-diphospho N-acetylglucosamine-N-acetylmannosaminuronate-N-acetamido-4,6-dideoxy-D-galactose  (cytosol)

94. UDP-N-acetylglucosamine 2-epimerase, EC 5.1.3.14
   UDP-N-acetyl-D-glucosamine <=> UDP-N-acetyl-D-mannosamine  (cytosol)
   Genes: SEED_fig_226_8_peg_1634

95. UDP-N-acetyl-D-mannosamine oxidoreductase, EC 1.1.1.336
   H2O + 2 Nicotinamide adenine dinucleotide + UDP-N-acetyl-D-mannosamine => 3 H+ + 2 Nicotinamide adenine dinucleotide - reduced + UDP-N-acetyl-D-mannosaminouronate  (cytosol)
   Genes: SEED_fig_226_8_peg_1635 or SEED_fig_226_8_peg_1660

96. UDP-N-acetylglucosamine 1-carboxyvinyltransferase, EC 2.5.1.7
   Phosphoenolpyruvate + UDP-N-acetyl-D-glucosamine => Phosphate + UDP-N-acetyl-3-O-(1-carboxyvinyl)-D-glucosamine  (cytosol)
   Genes: SEED_fig_226_8_peg_703

97. UDP-N-acetylenolpyruvoylglucosamine reductase, EC 1.3.1.98
   H+ + Nicotinamide adenine dinucleotide phosphate - reduced + UDP-N-acetyl-3-O-(1-carboxyvinyl)-D-glucosamine => Nicotinamide adenine dinucleotide phosphate + UDP-N-acetylmuramate  (cytosol)
   Genes: SEED_fig_226_8_peg_2531

98. UDP-N-acetylmuramoyl-L-alanine synthetase, EC 6.3.2.8
   L-Alanine + ATP + UDP-N-acetylmuramate => ADP + H+ + Phosphate + UDP-N-acetylmuramoyl-L-alanine  (cytosol)
   Genes: SEED_fig_226_8_peg_3461

99. UDP-N-acetylmuramoyl-L-alanyl-D-glutamate synthetase, EC 6.3.2.9
   ATP + D-Glutamate + UDP-N-acetylmuramoyl-L-alanine => ADP + H+ + Phosphate + UDP-N-acetylmuramoyl-L-alanyl-D-glutamate  (cytosol)
   Genes: SEED_fig_226_8_peg_3458

100. UDP-N-acetylmuramoyl-L-alanyl-D-glutamyl-meso-2,6-diaminopimelate synthetase, EC 6.3.2.13
   Meso-2,6-Diaminoheptanedioate + ATP + UDP-N-acetylmuramoyl-L-alanyl-D-glutamate => ADP + H+ + Phosphate + UDP-N-acetylmuramoyl-L-alanyl-D-gamma-glutamyl-meso-2,6-diaminopimelate  (cytosol)
   Genes: SEED_fig_226_8_peg_3455

101. Glucose-1-phosphate thymidylyltransferase, EC 2.7.7.24
   DTTP + D-Glucose 1-phosphate + H+ => DTDPglucose + Diphosphate  (cytosol)
   Genes: SEED_fig_226_8_peg_1663

102. DTDPglucose 4,6-dehydratase, EC 4.2.1.46
   DTDPglucose => DTDP-4-dehydro-6-deoxy-D-glucose + H2O  (cytosol)
   Genes: SEED_fig_226_8_peg_1662 or SEED_fig_226_8_peg_8

103. DTDP-4-amino-4,6-dideoxy-D-glucose transaminase, EC 2.6.1.59
   DTDP-4-dehydro-6-deoxy-D-glucose + L-Glutamate => 2-Oxoglutarate + DTDP-4-amino-4,6-dideoxy-D-galactose  (cytosol)

104. DTDP-4-amino-4,6-dideoxy-D-glucose acetyltransferase, EC 2.3.1.210
   Acetyl-CoA + DTDP-4-amino-4,6-dideoxy-D-galactose => Coenzyme A + DTDP-4-acetamido-4,6-dideoxy-D-galactose + H+  (cytosol)

105. DTDP-4-dehydrorhamnose 3,5-epimerase, EC 5.1.3.13
   DTDP-4-dehydro-6-deoxy-D-glucose => DTDP-4-dehydro-6-deoxy-L-mannose  (cytosol)

106. DTDP-4-dehydrorhamnose reductase, EC 1.1.1.133
   DTDP-4-dehydro-6-deoxy-L-mannose + H+ + Nicotinamide adenine dinucleotide phosphate - reduced => DTDP-L-rhamnose + Nicotinamide adenine dinucleotide phosphate  (cytosol)

107. UTP-glucose-1-phosphate uridylyltransferase (irreversible), EC 2.7.7.9
   D-Glucose 1-phosphate + H+ + UTP => Diphosphate + UDPglucose  (cytosol)
   Genes: SEED_fig_226_8_peg_1654

108. UDPglucose 6-dehydrogenase, EC 1.1.1.22
   H2O + 2 Nicotinamide adenine dinucleotide + UDPglucose => 3 H+ + 2 Nicotinamide adenine dinucleotide - reduced + UDP-D-glucuronate  (cytosol)
   Genes: SEED_fig_226_8_peg_1766

109. Glutamine-fructose-6-phosphate transaminase, EC 2.6.1.16
   D-Fructose 6-phosphate + L-Glutamine => D-Glucosamine 6-phosphate + L-Glutamate  (cytosol)
   Genes: SEED_fig_226_8_peg_2891

110. Phosphoglucosamine mutase, EC 5.4.2.10
   D-Glucosamine 1-phosphate <=> D-Glucosamine 6-phosphate  (cytosol)
   Genes: SEED_fig_226_8_peg_1289 or SEED_fig_226_8_peg_1653 or SEED_fig_226_8_peg_2407

111. Glutamate racemase, EC 5.1.1.3
   D-Glutamate <=> L-Glutamate  (cytosol)
   Genes: SEED_fig_226_8_peg_2416

112. Mannose-1-phosphate guanylyltransferase (GDP), EC 2.7.7.22
   GDP + H+ + D-Mannose 1-phosphate => GDP-D-mannose + Phosphate  (cytosol)
   Genes: SEED_fig_226_8_peg_1217 or SEED_fig_226_8_peg_1652

113. GDP-mannose mannosyl hydrolase
   GDP-D-mannose + H2O => GDP + H+ + D-Mannose  (cytosol)
   Genes: SEED_fig_226_8_peg_1651

114. Myo-inositol 1-phosphatase, EC 3.1.3.25
   H2O + 1D-myo-Inositol 1-phosphate => Myo-Inositol + Phosphate  (cytosol)
   Genes: SEED_fig_226_8_peg_252

115. Phospholipase A (phosphatidylglycerol)
   H2O + 0.02 Phosphatidylglycerol (Ecoli) => H+ + 0.36 Hexadecanoate (n-C16:0) + 0.07 Hexadecenoate (n-C16:1) + 0.5 Octadecenoate (n-C18:1) + 0.02 Tetradecanoate (n-C14:0) + 0.05 Tetradecenoate (n-C14:1) + 0.02 Acyl-glycerophosphoglycerol (E.coli)  (cytosol)

116. Lysophospholipase L (acyl-glycerophosphoglycerol)
   H2O + 0.02 Acyl-glycerophosphoglycerol (E.coli) => Glycerophosphoglycerol + H+ + 0.36 Hexadecanoate (n-C16:0) + 0.07 Hexadecenoate (n-C16:1) + 0.5 Octadecenoate (n-C18:1) + 0.02 Tetradecanoate (n-C14:0) + 0.05 Tetradecenoate (n-C14:1)  (cytosol)
   Genes: SEED_fig_226_8_peg_3127

117. Phosphlipase A (phosphatidylethanolamine)
   H2O + 0.02 Phosphatidylethanolamine (ecoli) => H+ + 0.36 Hexadecanoate (n-C16:0) + 0.07 Hexadecenoate (n-C16:1) + 0.5 Octadecenoate (n-C18:1) + 0.02 Tetradecanoate (n-C14:0) + 0.05 Tetradecenoate (n-C14:1) + 0.02 Acyl-glycerophosphoethanolamine (E.coli)  (cytosol)

118. Lysophospholipase L (acyl-glycerophosphoethanolamine)
   H2O + 0.02 Acyl-glycerophosphoethanolamine (E.coli) => Sn-Glycero-3-phosphoethanolamine + H+ + 0.36 Hexadecanoate (n-C16:0) + 0.07 Hexadecenoate (n-C16:1) + 0.5 Octadecenoate (n-C18:1) + 0.02 Tetradecanoate (n-C14:0) + 0.05 Tetradecenoate (n-C14:1)  (cytosol)
   Genes: SEED_fig_226_8_peg_3127

119. Undecaprenyl-diphosphatase
   H2O + Undecaprenyl diphosphate => H+ + Phosphate + Undecaprenyl phosphate  (cytosol)
   Genes: SEED_fig_226_8_peg_751

120. Undecaprenyl phosphate 4-amino-4-deoxy L-arabinose synthase
   Undecaprenyl phosphate + Uridine 5''-diphospho-{beta}-4-deoxy-4-amino-L-arabinose => Undecaprenyl phosphate-4-amino-4-deoxy-L-arabinose + UDP  (cytosol)

121. Undecaprenyl-diphosphatase (periplasm)
   H2O + Undecaprenyl diphosphate => H+ + Phosphate + Undecaprenyl phosphate  (periplasm)
   Genes: SEED_fig_226_8_peg_751

122. UDPgalactopyranose mutase, EC 5.4.99.9
   UDPgalactose => UDP-D-galacto-1,4-furanose  (cytosol)

Genes: SEED_fig_226_8_peg_1000, SEED_fig_226_8_peg_1753, SEED_fig_226_8_peg_134, SEED_fig_226_8_peg_2354, SEED_fig_226_8_peg_3186, SEED_fig_226_8_peg_1028, SEED_fig_226_8_peg_145, SEED_fig_226_8_peg_3184, SEED_fig_226_8_peg_3185, SEED_fig_226_8_peg_1639, SEED_fig_226_8_peg_3462, SEED_fig_226_8_peg_3200, SEED_fig_226_8_peg_2131, SEED_fig_226_8_peg_1333, SEED_fig_226_8_peg_2746, SEED_fig_226_8_peg_1281, SEED_fig_226_8_peg_1739, SEED_fig_226_8_peg_3221, SEED_fig_226_8_peg_669, SEED_fig_226_8_peg_2257, SEED_fig_226_8_peg_2892, SEED_fig_226_8_peg_1663, SEED_fig_226_8_peg_1654, SEED_fig_226_8_peg_1651, SEED_fig_226_8_peg_2891, SEED_fig_226_8_peg_2416, SEED_fig_226_8_peg_3127, SEED_fig_226_8_peg_1217, SEED_fig_226_8_peg_1652, SEED_fig_226_8_peg_252, SEED_fig_226_8_peg_3457, SEED_fig_226_8_peg_1289, SEED_fig_226_8_peg_1653, SEED_fig_226_8_peg_2407, SEED_fig_226_8_peg_1662, SEED_fig_226_8_peg_8, SEED_fig_226_8_peg_3455, SEED_fig_226_8_peg_1635, SEED_fig_226_8_peg_1660, SEED_fig_226_8_peg_1634, SEED_fig_226_8_peg_703, SEED_fig_226_8_peg_3460, SEED_fig_226_8_peg_3458, SEED_fig_226_8_peg_3461, SEED_fig_226_8_peg_2531, SEED_fig_226_8_peg_751, SEED_fig_226_8_peg_1766, SEED_fig_226_8_peg_3456